Cecum.out.p_ctg.gfa.seq.fa.len.circular.fa.045 (ParkinsonLab/ChickenGIT_modeling): 4-nitrophenol degradation I
Organism: an organism or community that the file does not name
4 reactions and 1 gene.

1. 4-Hydroxymuconic-semialdehyde:NAD+ oxidoreductase (rxn03551_c0), EC 1.2.1.61
   H2O + NAD + 4-Hydroxymuconic semialdehyde -> 2 H+ + NADH + Maleylacetate  (cytosol)
   Genes: Cecum_out_p_ctg_gfa_seq_fa_len_circular__1159624_1158203

2. 3-oxoadipate:NAD+ oxidoreductase (rxn02141_c0), EC 1.3.1.32
   H+ + NADH + Maleylacetate -> NAD + 3-Oxoadipate  (cytosol)
   Genes: Cecum_out_p_ctg_gfa_seq_fa_len_circular__1159624_1158203

3. 3-oxoadipate:NADP+ oxidoreductase (rxn02142_c0), EC 1.3.1.32
   H+ + NADPH + Maleylacetate -> NADP + 3-Oxoadipate  (cytosol)
   Genes: Cecum_out_p_ctg_gfa_seq_fa_len_circular__1159624_1158203

4. maleylacetate reductase (rxn16086_c0), EC 1.3.1.32
   H+ + NADH + 5-Methylmaleylacetate -> NAD + 2-Methyl-3-oxoadipate  (cytosol)
   Genes: Cecum_out_p_ctg_gfa_seq_fa_len_circular__1159624_1158203